Cysteine and methionine metabolism - Klebsiella pneumoniae subsp. pneumoniae KPNIH29
KEGG pathway kpv00270
Organism: Klebsiella pneumoniae subsp. pneumoniae KPNIH29 (Prokaryotes > Bacteria > Enterobacteria > Klebsiella)
Genes are placed on KEGG's reference pathway by orthology. The organism may not use every step.
Only part of this genome's gene assignments is listed here.
Class: Metabolism > Amino acid metabolism

[Methionine salvage pathway (module M00034, complete in this genome)]
1) L-Methionine => S-Adenosyl-L-methionine. Orthophosphate + Diphosphate + S-Adenosyl-L-methionine <=> ATP + L-Methionine + H2O (R00177, EC 2.5.1.6). Catalysed by S-adenosylmethionine synthetase: KPNIH29_22375.
2) S-Adenosyl-L-methionine => S-Adenosylmethioninamine. S-Adenosyl-L-methionine + H+ <=> S-Adenosylmethioninamine + CO2 (R00178, EC 4.1.1.50). Catalysed by S-adenosylmethionine decarboxylase: KPNIH29_04475.
3) S-Adenosylmethioninamine => 5'-Methylthioadenosine. S-Adenosylmethioninamine + Putrescine <=> 5'-Methylthioadenosine + Spermidine (R01920, EC 2.5.1.16). Catalysed by spermidine synthase: KPNIH29_04480.
4) 5'-Methylthioadenosine => 5-Methylthio-D-ribose. 5'-Methylthioadenosine + H2O <=> Adenine + 5-Methylthio-D-ribose (R01401, EC 3.2.2.9). Catalysed by adenosylhomocysteine nucleosidase: KPNIH29_04740.
5) 5-Methylthio-D-ribose => S-Methyl-5-thio-D-ribose 1-phosphate. ATP + 5-Methylthio-D-ribose <=> ADP + S-Methyl-5-thio-D-ribose 1-phosphate (R04143, EC 2.7.1.100). Catalysed by 5-methylthioribose kinase: KPNIH29_07475.
- Alternative to steps 4-5: 5'-Methylthioadenosine => S-Methyl-5-thio-D-ribose 1-phosphate. 5'-Methylthioadenosine + Orthophosphate <=> Adenine + S-Methyl-5-thio-D-ribose 1-phosphate (R01402, EC 2.4.2.28). Catalysed by purine-nucleoside/S-methyl-5'-thioadenosine phosphorylase / adenosine deaminase: KPNIH29_15490, KPNIH29_19965.
6) S-Methyl-5-thio-D-ribose 1-phosphate <=> S-Methyl-5-thio-D-ribulose 1-phosphate (R04420, EC 5.3.1.23). Catalysed by methylthioribose-1-phosphate isomerase: KPNIH29_07480.
7) S-Methyl-5-thio-D-ribulose 1-phosphate => 2,3-Diketo-5-methylthiopentyl-1-phosphate. S-Methyl-5-thio-D-ribulose 1-phosphate <=> 2,3-Diketo-5-methylthiopentyl-1-phosphate + H2O (R07392, EC 4.2.1.109). Catalysed by methylthioribulose-1-phosphate dehydratase: KPNIH29_07520.
8) 2,3-Diketo-5-methylthiopentyl-1-phosphate => 2-Hydroxy-3-keto-5-methylthiopentenyl-1-phosphate. Reaction R07393.
9) 2-Hydroxy-3-keto-5-methylthiopentenyl-1-phosphate => 1,2-Dihydroxy-5-(methylthio)pent-1-en-3-one. Reaction R07394.
- Alternative to steps 8-9: 2,3-Diketo-5-methylthiopentyl-1-phosphate => 1,2-Dihydroxy-5-(methylthio)pent-1-en-3-one. 2,3-Diketo-5-methylthiopentyl-1-phosphate + H2O <=> 1,2-Dihydroxy-5-(methylthio)pent-1-en-3-one + Orthophosphate (R07395, EC 3.1.3.77). Catalysed by enolase-phosphatase E1: KPNIH29_07570.
10) 1,2-Dihydroxy-5-(methylthio)pent-1-en-3-one => 4-Methylthio-2-oxobutanoic acid. 1,2-Dihydroxy-5-(methylthio)pent-1-en-3-one + Oxygen <=> 4-Methylthio-2-oxobutanoic acid + Formate (R07364, EC 1.13.11.54). Catalysed by 1,2-dihydroxy-3-keto-5-methylthiopentene dioxygenase: KPNIH29_07565.
11) 4-Methylthio-2-oxobutanoic acid => L-Methionine. 4-Methylthio-2-oxobutanoic acid + L-Glutamate <=> L-Methionine + 2-Oxoglutarate (R07396, EC 2.6.1.57). Catalysed by aromatic-amino-acid transaminase: KPNIH29_01465, KPNIH29_11585. Alternatively: L-Glutamine + 4-Methylthio-2-oxobutanoic acid <=> 2-Oxoglutaramate + L-Methionine (R12507, EC 2.6.1.117). Catalysed by L-glutamine---4-(methylsulfanyl)-2-oxobutanoate aminotransferase: KPNIH29_11565.

[Methionine biosynthesis, aspartate => homoserine => methionine (module M00017, complete in this genome)]
1) L-Aspartate => 4-Phospho-L-aspartate. ATP + L-Aspartate <=> ADP + 4-Phospho-L-aspartate (R00480, EC 2.7.2.4). Catalysed by aspartate kinase: KPNIH29_01310; bifunctional aspartokinase / homoserine dehydrogenase 1: thrA (KPNIH29_03860); bifunctional aspartokinase / homoserine dehydrogenase 2: metL (KPNIH29_00420).
2) 4-Phospho-L-aspartate => L-Aspartate 4-semialdehyde. L-Aspartate 4-semialdehyde + Orthophosphate + NADP+ <=> 4-Phospho-L-aspartate + NADPH + H+ (R02291, EC 1.2.1.11). Catalysed by aspartate-semialdehyde dehydrogenase: KPNIH29_13695, KPNIH29_24520.
3) L-Aspartate 4-semialdehyde <=> L-Homoserine. L-Homoserine + NAD+ <=> L-Aspartate 4-semialdehyde + NADH + H+ (R01773, EC 1.1.1.3). Catalysed by bifunctional aspartokinase / homoserine dehydrogenase 1: thrA; bifunctional aspartokinase / homoserine dehydrogenase 2: metL. Alternatively: L-Homoserine + NADP+ <=> L-Aspartate 4-semialdehyde + NADPH + H+ (R01775, EC 1.1.1.3). Catalysed by bifunctional aspartokinase / homoserine dehydrogenase 1: thrA; bifunctional aspartokinase / homoserine dehydrogenase 2: metL.
4) L-Homoserine <=> O-Succinyl-L-homoserine. Succinyl-CoA + L-Homoserine <=> CoA + O-Succinyl-L-homoserine (R01777, EC 2.3.1.46). Catalysed by homoserine O-succinyltransferase/O-acetyltransferase: KPNIH29_01255.
5) O-Succinyl-L-homoserine => L-Cystathionine. O-Succinyl-L-homoserine + L-Cysteine <=> L-Cystathionine + Succinate (R03260, EC 2.5.1.48). Catalysed by cystathionine gamma-synthase: KPNIH29_00415.
6) From the product of step 3: L-Homoserine => O-Phospho-L-homoserine. ATP + L-Homoserine <=> ADP + O-Phospho-L-homoserine (R01771, EC 2.7.1.39). Catalysed by homoserine kinase: KPNIH29_03865.
7) O-Phospho-L-homoserine => L-Cystathionine. Reaction R13363.
8) L-Cystathionine => L-Homocysteine. L-Cystathionine + H2O <=> L-Homocysteine + Ammonia + Pyruvate (R01286, EC 4.4.1.13). Catalysed by cysteine-S-conjugate beta-lyase: KPNIH29_22620; cysteine-S-conjugate beta-lyase: KPNIH29_11995, KPNIH29_26955.
9) L-Homocysteine => L-Methionine. 5-Methyltetrahydrofolate + L-Homocysteine <=> Tetrahydrofolate + L-Methionine (R00946, EC 2.1.1.13). Catalysed by 5-methyltetrahydrofolate--homocysteine methyltransferase: metH (KPNIH29_01280). Alternatively: 5-Methyltetrahydropteroyltri-L-glutamate + L-Homocysteine <=> Tetrahydropteroyltri-L-glutamate + L-Methionine (R04405, EC 2.1.1.14). Catalysed by 5-methyltetrahydropteroyltriglutamate--homocysteine methyltransferase: KPNIH29_00895, KPNIH29_15705.

[Methionine degradation (module M00035, complete in this genome)]
1) L-Methionine => S-Adenosyl-L-methionine. Reaction R00177 (KPNIH29_22375), as in step 1 of module M00034.
2) S-Adenosyl-L-methionine => S-Adenosyl-L-homocysteine. S-Adenosyl-L-methionine + DNA cytosine <=> S-Adenosyl-L-homocysteine + 5-Methylcytosine in DNA (R04858, EC 2.1.1.37). Catalysed by DNA (cytosine-5)-methyltransferase 1: KPNIH29_17155, KPNIH29_26460.
3) S-Adenosyl-L-homocysteine => L-Homocysteine. S-Adenosyl-L-homocysteine + H2O <=> Adenosine + L-Homocysteine (R00192, EC 3.13.2.1). Catalysed by adenosylhomocysteinase: KPNIH29_17470.
4) L-Serine + L-Homocysteine => L-Cystathionine. L-Serine + L-Homocysteine <=> L-Cystathionine + H2O (R01290, EC 4.2.1.22). Catalysed by cystathionine beta-synthase: KPNIH29_22525.

[Cysteine biosynthesis, serine => cysteine (module M00021, complete in this genome)]
1) L-Serine <=> O-Acetyl-L-serine. L-Serine + Acetyl-CoA <=> O-Acetyl-L-serine + CoA (R00586, EC 2.3.1.30). Catalysed by serine O-acetyltransferase: cysE (KPNIH29_25305).
2) O-Acetyl-L-serine + Hydrogen sulfide => L-Cysteine. O-Acetyl-L-serine + Hydrogen sulfide <=> L-Cysteine + Acetate (R00897, EC 2.5.1.47). Catalysed by cysteine synthase: KPNIH29_19155.

[Cysteine biosynthesis, methionine => cysteine (module M00609, partly present)]
1) L-Methionine => S-Adenosyl-L-methionine. Reaction R00177 (KPNIH29_22375), as in step 1 of module M00034.
2) S-Adenosyl-L-methionine => S-Adenosyl-L-homocysteine. Reaction R10404.
3) S-Adenosyl-L-homocysteine => S-Ribosyl-L-homocysteine. S-Adenosyl-L-homocysteine + H2O <=> S-Ribosyl-L-homocysteine + Adenine (R00194, EC 3.2.2.9). Catalysed by adenosylhomocysteine nucleosidase: KPNIH29_04740.
4) S-Ribosyl-L-homocysteine => L-Homocysteine. S-Ribosyl-L-homocysteine <=> (S)-4,5-Dihydroxypentane-2,3-dione + L-Homocysteine (R01291, EC 4.4.1.21). Catalysed by S-ribosylhomocysteine lyase: KPNIH29_20550.
5) L-Homocysteine => L-Cystathionine. Reaction R10305.
6) L-Cystathionine <=> L-Cysteine. L-Cystathionine + H2O <=> L-Cysteine + Ammonia + 2-Oxobutanoate (R01001, EC 4.4.1.1). Catalysed by cystathionine gamma-lyase: KPNIH29_22530.

[Further reactions]
- 1,2-Dihydroxy-5-(methylthio)pent-1-en-3-one => 3-(Methylthio)propanoate. 1,2-Dihydroxy-5-(methylthio)pent-1-en-3-one + Oxygen <=> 3-(Methylthio)propanoate + Formate + CO (R07363, EC 1.13.11.53). Catalysed by 1,2-dihydroxy-3-keto-5-methylthiopentene dioxygenase: KPNIH29_07565.
- L-Homocysteine => L-Methionine. S-Methyl-L-methionine + L-Homocysteine <=> 2 L-Methionine (R11063, EC 2.1.1.10). Catalysed by homocysteine S-methyltransferase: KPNIH29_05460.
- L-Homoserine => O-Acetyl-L-homoserine. Acetyl-CoA + L-Homoserine <=> CoA + O-Acetyl-L-homoserine (R01776, EC 2.3.1.31). Catalysed by homoserine O-succinyltransferase/O-acetyltransferase: KPNIH29_01255.
- O-Acetyl-L-homoserine => L-Homocysteine. O-Acetyl-L-homoserine + Thiosulfate + Thioredoxin + H+ <=> L-Homocysteine + Sulfite + Thioredoxin disulfide + Acetate (R02026). Catalysed by cystathionine gamma-synthase: KPNIH29_00415.
- O-Acetyl-L-homoserine => L-Cystathionine. O-Acetyl-L-homoserine + L-Cysteine <=> L-Cystathionine + Acetate (R03217, EC 2.5.1.48). Catalysed by cystathionine gamma-synthase: KPNIH29_00415.
- O-Succinyl-L-homoserine => 2-Oxobutanoate. O-Succinyl-L-homoserine + H2O <=> 2-Oxobutanoate + Succinate + Ammonia (R00999, EC 2.5.1.48). Catalysed by cystathionine gamma-synthase: KPNIH29_00415.
- 2-Oxobutanoate <=> (S)-2-Aminobutanoate. (S)-2-Aminobutanoate + 2-Oxoglutarate <=> 2-Oxobutanoate + L-Glutamate (R10991, EC 2.6.1.42). Catalysed by branched-chain amino acid aminotransferase: KPNIH29_00600.
- (S)-2-Aminobutanoate => gamma-L-Glutamyl-L-2-aminobutyrate. ATP + L-Glutamate + (S)-2-Aminobutanoate <=> ADP + Orthophosphate + gamma-L-Glutamyl-L-2-aminobutyrate (R10993, EC 6.3.2.2). Catalysed by glutamate---cysteine ligase: KPNIH29_20555.
- O-Succinyl-L-homoserine => L-Homocysteine. O-Succinyl-L-homoserine + Hydrogen sulfide <=> L-Homocysteine + Succinate (R01288, EC 2.5.1.48). Catalysed by cystathionine gamma-synthase: KPNIH29_00415.
- L-Cysteine <=> Pyruvate. L-Cysteine + H2O <=> Hydrogen sulfide + Pyruvate + Ammonia (R00782, EC 4.4.1.1, 4.4.1.13, 4.4.1.28). Catalysed by cystathionine gamma-lyase: KPNIH29_22530; cysteine-S-conjugate beta-lyase: KPNIH29_22620; cysteine-S-conjugate beta-lyase: KPNIH29_11995, KPNIH29_26955; L-cysteine desulfidase: KPNIH29_05965.
- 3-Sulfino-L-alanine => 3-Sulfinylpyruvate. 3-Sulfino-L-alanine + 2-Oxoglutarate <=> 3-Sulfinylpyruvate + L-Glutamate (R02619, EC 2.6.1.1). Catalysed by aspartate aminotransferase: KPNIH29_09195.
- Mercaptopyruvate => 3-Mercaptolactate. 3-Mercaptolactate + NAD+ <=> Mercaptopyruvate + NADH + H+ (R03104, EC 1.1.1.27). Catalysed by L-lactate dehydrogenase: ldh (KPNIH29_12915).
- Mercaptopyruvate => Pyruvate. Mercaptopyruvate + Thioredoxin <=> Hydrogen sulfide + Pyruvate + Thioredoxin disulfide (R03105, EC 2.8.1.2). Catalysed by thiosulfate/3-mercaptopyruvate sulfurtransferase: sseA (KPNIH29_19615).
- L-Cysteine <=> Mercaptopyruvate. L-Cysteine + 2-Oxoglutarate <=> Mercaptopyruvate + Glutamate (R00896, EC 2.6.1.1). Catalysed by aspartate aminotransferase: KPNIH29_09195.
- L-Cysteate <=> 3-Sulfopyruvate. L-Cysteate + 2-Oxoglutarate <=> 3-Sulfopyruvate + L-Glutamate (R02433, EC 2.6.1.1). Catalysed by aspartate aminotransferase: KPNIH29_09195.
- L-Cysteine <=> D-Cysteine (R00903, EC 5.1.1.10). Catalysed by amino-acid racemase: KPNIH29_21705.
- D-Cysteine => Pyruvate. D-Cysteine + H2O <=> Hydrogen sulfide + Ammonia + Pyruvate (R01874, EC 4.4.1.15). Catalysed by D-cysteine desulfhydrase: KPNIH29_17100.
- L-Cystine => Thiocysteine. L-Cystine + H2O <=> Pyruvate + Ammonia + Thiocysteine (R02408, EC 4.4.1.1, 4.4.1.13). Catalysed by cystathionine gamma-lyase: KPNIH29_22530; cysteine-S-conjugate beta-lyase: KPNIH29_22620; cysteine-S-conjugate beta-lyase: KPNIH29_11995, KPNIH29_26955.
- L-Serine => Dehydroalanine. L-Serine <=> Dehydroalanine + H2O (R00590, EC 4.3.1.17). Catalysed by L-serine dehydratase: KPNIH29_16630, KPNIH29_21175.
- O-Phospho-L-serine <=> 3-Phosphonooxypyruvate. O-Phospho-L-serine + 2-Oxoglutarate <=> 3-Phosphonooxypyruvate + L-Glutamate (R04173, EC 2.6.1.52). Catalysed by phosphoserine aminotransferase: KPNIH29_09095.
- 3-Phosphonooxypyruvate <=> 3-Phospho-D-glycerate. 3-Phospho-D-glycerate + NAD+ <=> 3-Phosphonooxypyruvate + NADH + H+ (R01513, EC 1.1.1.95). Catalysed by D-3-phosphoglycerate dehydrogenase / 2-oxoglutarate reductase: KPNIH29_07530, KPNIH29_22215.
- O-Phospho-L-serine => L-Cysteine. O-Phospho-L-serine + Hydrogen sulfide <=> L-Cysteine + Orthophosphate (R07274, EC 2.5.1.47). Catalysed by cysteine synthase: KPNIH29_19155.
- O-Acetyl-L-serine => S-Sulfo-L-cysteine. O-Acetyl-L-serine + Thiosulfate <=> S-Sulfo-L-cysteine + Acetate (R03132, EC 2.5.1.144). Catalysed by S-sulfo-L-cysteine synthase (O-acetyl-L-serine-dependent): cysM (KPNIH29_19200).
- L-Methionine S-oxide => L-Methionine. L-Methionine + Thioredoxin disulfide + H2O <=> L-Methionine S-oxide + Thioredoxin (R02025, EC 1.8.4.14). Catalysed by L-methionine (R)-S-oxide reductase: KPNIH29_16735.
- (2R)-3-Sulfolactate <=> 3-Sulfopyruvate. (2R)-3-Sulfolactate + NAD+ <=> 3-Sulfopyruvate + NADH + H+ (R07136, EC 1.1.1.37). Catalysed by malate dehydrogenase: KPNIH29_23725.

[Modules complete in this genome]
- Cysteine biosynthesis, serine => cysteine (M00021)
- Methionine degradation (M00035)
- Methionine salvage pathway (M00034)
- Cysteine biosynthesis, homocysteine + serine => cysteine (M00338)
- Methionine biosynthesis, aspartate => homoserine => methionine (M00017)
